One subsystem of iYL1228 strain model KP9723, a genome-scale metabolic model of Klebsiella pneumoniae strain KP9723: 42 reactions and 29 genes.

1. Core oligosaccharide lipid A transport via ABC system (periplasm)
   ATP C10H12N5O13P3 [cytosol] + Core oligosaccharide lipid A [cytosol] + H2O [cytosol] => ADP C10H12N5O10P2 [cytosol] + Core oligosaccharide lipid A [periplasm] + H+ [cytosol] + Phosphate [cytosol]
   Genes: msbA

2. 4-amino-4-deoxy-L-arabinotransferase (LPS lipid A modification, periplasmic face of membrane))
   Core oligosaccharide lipid A + Undecaprenyl phosphate-4-amino-4-deoxy-L-arabinose => 4-Amino-4-deoxy-L-arabinose modified core oligosaccharide lipid A + Undecaprenyl phosphate  (periplasm)
   Genes: arnT

3. Undecaprenyl phosphate transport (cytoplasm to periplasm)
   Undecaprenyl phosphate [periplasm] => Undecaprenyl phosphate [cytosol]

4. Enterobacterial common antigen transferase (flippase, cytoplasm to periplasm)
   Undecaprenyl-diphospho N-acetylglucosamine-N-acetylmannosaminuronate-N-acetamido-4,6-dideoxy-D-galactose [cytosol] => Undecaprenyl-diphospho N-acetylglucosamine-N-acetylmannosaminuronate-N-acetamido-4,6-dideoxy-D-galactose [periplasm]
   Genes: wzx

5. Enterobacterial common antigen polymerase (periplasm)
   2 Undecaprenyl-diphospho N-acetylglucosamine-N-acetylmannosaminuronate-N-acetamido-4,6-dideoxy-D-galactose => (enterobacterial common antigen)x2 undecaprenyl-diphosphate + H+ + Undecaprenyl diphosphate  (periplasm)
   Genes: wzz and wzy

6. Enterobacterial common antigen polymerase (periplasm)
   (enterobacterial common antigen)x2 undecaprenyl-diphosphate + Undecaprenyl-diphospho N-acetylglucosamine-N-acetylmannosaminuronate-N-acetamido-4,6-dideoxy-D-galactose => (enterobacterial common antigen)x3 undecaprenyl-diphosphate + H+ + Undecaprenyl diphosphate  (periplasm)
   Genes: wzz and wzy

7. Enterobacterial common antigen polymerase (periplasm)
   (enterobacterial common antigen)x3 undecaprenyl-diphosphate + Undecaprenyl-diphospho N-acetylglucosamine-N-acetylmannosaminuronate-N-acetamido-4,6-dideoxy-D-galactose => (enterobacterial common antigen)x4 undecaprenyl-diphosphate + H+ + Undecaprenyl diphosphate  (periplasm)
   Genes: wzz and wzy

8. UDP-galacturonate 4-epimerase
   NAD+ + UDPgalacturonate <=> 2 H+ + NADH + UDP-D-glucuronate  (cytosol)
   Genes: uge

9. UDP-glucuronate C-4'' decarboxylase, EC 1.1.1.305
   NAD+ + UDP-D-glucuronate => CO2 + NADH + UDP-4-keto-pyranose  (cytosol)
   Genes: yfbG

10. UDP-4''-ketopentose:UDP-4-amino-4-deoxy-L-arabinose aminotransferase, EC 2.6.1.87
   L-Glutamate + UDP-4-keto-pyranose <=> 2-Oxoglutarate + Uridine 5''-diphospho-{beta}-4-deoxy-4-amino-L-arabinose  (cytosol)
   Genes: yfbE

11. UDP-L-Ara4N formyltransferase, EC 2.1.2.13
   10-Formyltetrahydrofolate + Uridine 5''-diphospho-{beta}-4-deoxy-4-amino-L-arabinose => H+ + 5,6,7,8-Tetrahydrofolate + Uridine 5''-diphospho-{beta}-4-deoxy-4-formamido-L-arabinose  (cytosol)
   Genes: yfbG

12. KDO(2)-lipid IV A transport via vector (periplasm to extracellular)
   KDO(2)-lipid IV(A) [periplasm] => KDO(2)-lipid IV(A) [extracellular space]

13. 3-deoxy -D-manno-octulosonic -acid 8-phosphate synthase, EC 2.5.1.55
   D-Arabinose 5-phosphate + H2O + Phosphoenolpyruvate => 3-Deoxy-D-manno-octulosonate 8-phosphate + Phosphate  (cytosol)
   Genes: kdsA

14. 3-deoxy-manno-octulosonate-8-phosphatase, EC 3.1.3.45
   H2O + 3-Deoxy-D-manno-octulosonate 8-phosphate => 3-Deoxy-D-manno-2-octulosonate + Phosphate  (cytosol)
   Genes: yrbI

15. 3-deoxy-manno-octulosonate cytidylyltransferase, EC 2.7.7.38
   CTP C9H12N3O14P3 + 3-Deoxy-D-manno-2-octulosonate => CMP-3-deoxy-D-manno-octulosonate + Diphosphate  (cytosol)
   Genes: kdsB

16. 3-deoxy-D-manno-octulosonic acid transferase, EC 2.4.99.12
   CMP-3-deoxy-D-manno-octulosonate + 2,3,2'3'-Tetrakis(beta-hydroxymyristoyl)-D-glucosaminyl-1,6-beta-D-glucosamine 1,4'-bisphosphate => CMP C9H12N3O8P + H+ + KDO-lipid IV(A)  (cytosol)
   Genes: waaA

17. 3-deoxy-D-manno-octulosonic acid transferase, EC 2.4.99.13
   CMP-3-deoxy-D-manno-octulosonate + KDO-lipid IV(A) => CMP C9H12N3O8P + H+ + KDO(2)-lipid IV(A)  (cytosol)
   Genes: waaA

18. Endotoxin Synthesis (lauroyl transferase), EC 2.3.1.241
   Dodecanoyl-ACP (n-C12:0ACP) + KDO(2)-lipid IV(A) => Acyl carrier protein + KDO(2)-lipid IV(A) with laurate  (cytosol)
   Genes: htrB

19. UDP-N-acetylglucosamine acyltransferase, EC 2.3.1.129
   (R)-3-Hydroxytetradecanoyl-[acyl-carrier protein] + UDP-N-acetyl-D-glucosamine <=> Acyl carrier protein + UDP-3-O-(3-hydroxytetradecanoyl)-N-acetylglucosamine  (cytosol)
   Genes: lpxA

20. UDP-3-O-acetylglucosamine deacetylase, EC 3.5.1.108
   H2O + UDP-3-O-(3-hydroxytetradecanoyl)-N-acetylglucosamine => Acetate + UDP-3-O-(3-hydroxytetradecanoyl)-D-glucosamine  (cytosol)
   Genes: lpxC

21. UDP-3-O-(3-hydroxymyristoyl)glucosamine acyltransferase, EC 2.3.1.191
   (R)-3-Hydroxytetradecanoyl-[acyl-carrier protein] + UDP-3-O-(3-hydroxytetradecanoyl)-D-glucosamine => Acyl carrier protein + H+ + UDP-2,3-bis(3-hydroxytetradecanoyl)glucosamine  (cytosol)
   Genes: lpxD

22. Lipid A disaccaride synthase, EC 2.4.1.182
   2,3-Bis(3-hydroxytetradecanoyl)-beta-D-glucosaminyl 1-phosphate + UDP-2,3-bis(3-hydroxytetradecanoyl)glucosamine => H+ + Lipid A Disaccharide + UDP C9H11N2O12P2  (cytosol)
   Genes: lpxB

23. UDP-sugar hydrolase, EC 3.6.1.54
   H2O + UDP-2,3-bis(3-hydroxytetradecanoyl)glucosamine => 2 H+ + 2,3-Bis(3-hydroxytetradecanoyl)-beta-D-glucosaminyl 1-phosphate + UMP C9H11N2O9P  (cytosol)
   Genes: ybbF

24. Endotoxin Synthesis (myristoyl transferase), EC 2.3.1.243
   KDO(2)-lipid IV(A) with laurate + Myristoyl-ACP (n-C14:0ACP) => Acyl carrier protein + KDO(2)-lipid (A)  (cytosol)
   Genes: msbB

25. Heptosyltransferase I (LPS core synthesis), EC 2.4
   ADP-L-glycero-D-manno-heptose + KDO(2)-lipid (A) => ADP C10H12N5O10P2 + H+ + Heptosyl-kdo2-lipidA  (cytosol)
   Genes: waaC

26. Heptosyltransferase II (LPS core synthesis), EC 2
   ADP-L-glycero-D-manno-heptose + Heptosyl-kdo2-lipidA => ADP C10H12N5O10P2 + H+ + Heptosyl-heptosyl-kdo2-lipidA  (cytosol)
   Genes: waaF

27. Lipid A transport via ABC system (periplasm)
   ATP C10H12N5O13P3 [cytosol] + H2O [cytosol] + KDO(2)-lipid (A) [cytosol] => ADP C10H12N5O10P2 [cytosol] + H+ [cytosol] + KDO(2)-lipid (A) [periplasm] + Phosphate [cytosol]
   Genes: msbA

28. Phosphoethanolamine transferase (c-C16:1)
   KDO(2)-lipid (A) + Phosphatidylethanolamine (dihexadec-9enoyl, n-C16:1) => 1,2-Diacyl-sn-glycerol (dihexadec-9-enoyl, n-C16:1) + Phosphoethanolamine KDO(2)-lipid (A)  (periplasm)
   Genes: yhjW

29. Phosphoethanolamine transferase (c-C16:1)
   KDO(2)-lipid (A) + Phosphatidylethanolamine (dioctadec-11-enoyl, n-C18:1) => 1,2-Diacyl-sn-glycerol (dioctadec-11-enoyl, n-C18:1) + Phosphoethanolamine KDO(2)-lipid (A)  (periplasm)
   Genes: yhjW

30. Endotoxin Synthesis (palmitoleoyl ACP)
   Cis-hexadec-9-enoyl-[acyl-carrier protein] (n-C16:1) + KDO(2)-lipid IV(A) => Acyl carrier protein + KDO(2)-lipid IV(A) with palmitoleoyl  (cytosol)
   Genes: KPN_01167

31. Endotoxin Synthesis (myristoyl transferase)
   KDO(2)-lipid IV(A) with palmitoleoyl + Myristoyl-ACP (n-C14:0ACP) => Acyl carrier protein + Cold adapted KDO(2)-lipid (A)  (cytosol)
   Genes: msbB

32. Lipid (cold) A transport via ABC system (periplasm)
   ATP C10H12N5O13P3 [cytosol] + H2O [cytosol] + Cold adapted KDO(2)-lipid (A) [cytosol] => ADP C10H12N5O10P2 [cytosol] + H+ [cytosol] + Cold adapted KDO(2)-lipid (A) [periplasm] + Phosphate [cytosol]
   Genes: msbA

33. Cold lipid A transport via vector (periplasm to extracellular)
   Cold adapted KDO(2)-lipid (A) [periplasm] => Cold adapted KDO(2)-lipid (A) [extracellular space]

34. Core oligosaccharide lipid A:hexadecanoate transferase (n-C16:0) (extracellular membrane)
   Core oligosaccharide lipid A + H+ + Hexadecanoate (n-C16:0) => H2O + Hepta-acylated core oligosaccharide lipid A (E. coli)  (extracellular space)
   Genes: crcA

35. Lipid A:hexadecanoate transferase (n-C16:0) (extracellular membrane)
   H+ + Hexadecanoate (n-C16:0) + KDO(2)-lipid (A) => H2O + Hepta-acylated KDO(2)-lipid (A)  (extracellular space)
   Genes: crcA

36. Sedoheptulose 7-phosphate isomerase, EC 5.3.1.28
   Sedoheptulose 7-phosphate => D-Glycero-D-manno-heptose 7-phosphate  (cytosol)
   Genes: lpcA

37. D-glycero-D-manno-heptose 7-phosphate kinase
   ATP C10H12N5O13P3 + D-Glycero-D-manno-heptose 7-phosphate => ADP C10H12N5O10P2 + D-Glycero-D-manno-heptose 1,7-bisphosphate + H+  (cytosol)
   Genes: ygiE

38. D-glycero-D-manno-heptose 1,7-bisphosphate phosphatase
   D-Glycero-D-manno-heptose 1,7-bisphosphate + H2O => D-Glycero-D-manno-heptose 1-phosphate + Phosphate  (cytosol)
   Genes: gmhB

39. D-glycero-D-manno-hepose 1-phosphate adenyltransferase, EC 2.7.7.70
   ATP C10H12N5O13P3 + D-Glycero-D-manno-heptose 1-phosphate + H+ => ADP-D-glycero-D-manno-heptose + Diphosphate  (cytosol)
   Genes: ygiE

40. ADP-D-glycero-D-manno-heptose epimerase, EC 5.1.3.20
   ADP-D-glycero-D-manno-heptose => ADP-L-glycero-D-manno-heptose  (cytosol)
   Genes: hldD

41. Heptosyltransferase III (LPS core synthesis)
   ADP-L-glycero-D-manno-heptose + Phospho-heptosyl-heptosyl-kdo2-lipidA => ADP C10H12N5O10P2 + H+ + Heptosyl-phospho-heptosyl-heptosyl-kdo2-lipidA  (cytosol)
   Genes: waaQ

42. Undecaprenyl phosphate-L-Ara4FN formylase
   H2O + Undecaprenyl phosphate-4-amino-4-formyl-L-arabinose => Formate + Undecaprenyl phosphate-4-amino-4-deoxy-L-arabinose  (cytosol)

Subsystem: Lipopolysaccharide Biosynthesis / Recycling